Glycolysis/gluconeogenesis in Escherichia coli KTE105
Subsystem of AGORA2 Escherichia coli KTE105, a genome-scale metabolic model of Escherichia coli KTE105, version 2.01. It holds 36 reactions and 67 genes.

1. 6-phospho-beta-glucosidase, EC 3.2.1.86
   H2O + Salicin 6-phosphate → 2-(Hydroxymethyl)phenol + D-Glucose 6-phosphate  (cytosol)
   Genes: WP_000078760.1 or WP_000110331.1 or WP_001513393.1 or WI7_RS08350

2. alpha-D-Glucose 6-phosphate ketol-isomerase, EC 5.3.1.9
   D-Glucose 6-phosphate ⇌ beta-D-glucose 6-phosphate  (cytosol)
   Genes: WP_000789993.1 or WI7_RS02445

3. beta-D-Glucose 6-phosphate ketol-isomerase, EC 5.3.1.9
   beta-D-glucose 6-phosphate ⇌ D-Fructose 6-phosphate  (cytosol)
   Genes: WI7_RS02445 or WP_000789993.1

4. Phosphofructokinase, EC 2.7.1.11
   ATP + D-Fructose 6-phosphate → ADP + D-Fructose 1,6-bisphosphate + H+  (cytosol)
   Genes: 1169373.3.1763_23.peg or 1169373.3.4174_22.peg

5. Fructose-Bisphosphate Aldolase, EC 4.1.2.13
   D-Fructose 1,6-bisphosphate ⇌ Dihydroxyacetone phosphate + Glyceraldehyde 3-phosphate  (cytosol)
   Genes: 1169373.3.2246_4.peg or 1169373.3.3090_5.peg or 1169373.3.3701_5.peg

6. Triose-Phosphate Isomerase, EC 5.3.1.1
   Dihydroxyacetone phosphate ⇌ Glyceraldehyde 3-phosphate  (cytosol)
   Genes: 1169373.3.4177_45.peg

7. Glyceraldehyde-3-Phosphate Dehydrogenase, EC 1.2.1.12, 1.2.1.59
   Glyceraldehyde 3-phosphate + NAD+ + phosphate ⇌ 3-Phospho-D-glyceroyl phosphate + H+ + NADH  (cytosol)
   Genes: 1169373.3.1433_11.peg

8. Acylphosphatase, EC 3.6.1.7
   3-Phospho-D-glyceroyl phosphate + H2O → 3-Phospho-D-glycerate + H+ + phosphate  (cytosol)
   Genes: WI7_RS18065

9. Phosphoglycerate Kinase, EC 2.7.2.3
   3-Phospho-D-glycerate + ATP ⇌ 3-Phospho-D-glyceroyl phosphate + ADP  (cytosol)
   Genes: 1169373.3.3091_30.peg

10. Diphosphoglyceromutase, EC 5.4.2.4
   3-Phospho-D-glyceroyl phosphate ⇌ 2,3-bisphosphonato-D-glycerate(5-) + H+  (cytosol)
   Genes: WI7_RS12725 or WP_001027885.1 or WI7_RS12675

11. Phosphoglycerate Mutase, EC 5.4.2.1, 5.4.2.11, 5.4.2.12
   D-Glycerate 2-phosphate ⇌ 3-Phospho-D-glycerate  (cytosol)
   Genes: 1169373.3.29_33.peg or 1169373.3.800_33.peg

12. Fructose-Bisphosphatase, EC 3.1.3.11
   D-Fructose 1,6-bisphosphate + H2O → D-Fructose 6-phosphate + phosphate  (cytosol)
   Genes: 1169373.3.3100_10.peg or 1169373.3.4183_10.peg or 1169373.3.4498_8.peg

13. Glucose-6-Phosphate Isomerase, EC 5.3.1.9
   D-Glucose 6-phosphate ⇌ D-Fructose 6-phosphate  (cytosol)
   Genes: 1169373.3.2779_27.peg or 1169373.3.4284_27.peg

14. Phosphoglucomutase, EC 5.4.2.2, 5.4.2.5, 5.4.2.8
   D-Glucose 1-phosphate ⇌ D-Glucose 6-phosphate  (cytosol)
   Genes: WI7_RS19445 or WP_001295675.1

15. Salicin 6 phosphate glucohydrolase, EC 3.2.1.86
   H2O + Salicin 6-phosphate → 2-(Hydroxymethyl)phenol + beta-D-glucose 6-phosphate  (cytosol)
   Genes: WI7_RS09330 or (WP_000078760.1 or WP_000110331.1 or WP_001513393.1 or WI7_RS08350) or (WI7_RS08350 or WP_001513393.1 or WP_000110331.1 or WP_000078760.1)

16. Arbutin 6-phosphate glucohydrolase, EC 3.2.1.86
   Arbutin 6-phosphate + H2O → D-Glucose 6-phosphate + Hydroquinone  (cytosol)
   Genes: WP_000110331.1 or WI7_RS08350 or WP_001513393.1 or WP_000078760.1

17. Arbutin 6-phosphate glucohydrolase, EC 3.2.1.86
   Arbutin 6-phosphate + H2O → beta-D-glucose 6-phosphate + Hydroquinone  (cytosol)
   Genes: WI7_RS09330 or (WP_001513393.1 or WI7_RS08350 or WP_000110331.1 or WP_000078760.1) or (WP_000078760.1 or WP_001513393.1 or WI7_RS08350 or WP_000110331.1)

18. alcohol dehydrogenase (ethanol), EC 1.1.1.1, 1.1.1.71
   Ethanol + NAD+ ⇌ Acetaldehyde + H+ + NADH  (cytosol)
   Genes: (WI7_RS04615 or WP_000645191.1 or WI7_RS21230 or WP_001058802.1 or WI7_RS16740 or WP_001362455.1 or WI7_RS01250 or WI7_RS15825) or (WP_001362455.1 or WI7_RS16740 or WP_001058802.1 or WI7_RS21230 or WP_000645191.1 or WI7_RS04615 or WI7_RS15825 or WI7_RS01250)

19. Aldehyde Dehydrogenase (Acetaldehyde, NAD), EC 1.2.1.3, 1.2.1.5
   Acetaldehyde + H2O + NAD+ → Acetate + 2 H+ + NADH  (cytosol)
   Genes: WP_000153502.1 or WP_000115926.1 or WP_001065562.1 or WP_001075682.1 or WP_001309845.1

20. Acetyl Coenzyme A Synthetase, EC 6.2.1.1
   Acetate + ATP + CoA → Acetyl-CoA + AMP + Diphosphate  (cytosol)
   Genes: WP_000078200.1 or WI7_RS02230

21. pyruvate dehydrogenase (dihydrolipoamide) reversible, EC 2.3.1.12
   S-Acetyldihydrolipoamide + CoA ⇌ Acetyl-CoA + dihydrolipoamide  (cytosol)
   Genes: WI7_RS22205

22. pyruvate dehydrogenase (dihydrolipoamide dehydrogenase), EC 1.8.1.4
   dihydrolipoamide + NAD+ → H+ + lipoamide + NADH  (cytosol)
   Genes: WI7_RS22200 or WI7_RS22200 or WI7_RS21350

23. aldehyde dehydrogenase D glyceraldehyde NAD
   D-Glyceraldehyde + H2O + NAD+ → D-glycerate + 2 H+ + NADH  (cytosol)
   Genes: WP_001075682.1 or WP_001309845.1 or WP_001065562.1 or WP_000115926.1 or WP_000153502.1

24. 6-phospho-beta-glucosidase, EC 3.2.1.86
   6-Phospho-beta-D-glucosyl-(1,4)-D-glucose + H2O → D-Glucose 6-phosphate + D-glucose  (cytosol)
   Genes: (WP_000078760.1 or WP_001513393.1 or WI7_RS08350 or WP_000110331.1) or (WP_000110331.1 or WI7_RS08350 or WP_001513393.1 or WP_000078760.1)

25. aldose 1-epimerase (glucose), reversible, EC 5.1.3.3
   beta D-glucose ⇌ D-glucose  (cytosol)
   Genes: (WI7_RS19130 or WP_001167544.1) or WI7_RS19115

26. Hexokinase (D-Glucose:ATP), EC 2.7.1.1, 2.7.1.2
   ATP + D-glucose → ADP + D-Glucose 6-phosphate + H+  (cytosol)
   Genes: WI7_RS10860 or WP_000170346.1

27. Enolase, EC 4.2.1.11
   D-Glycerate 2-phosphate ⇌ H2O + Phosphoenolpyruvate  (cytosol)
   Genes: 1169373.3.2929_3.peg

28. Pyruvate Kinase, EC 2.7.1.40
   ADP + H+ + Phosphoenolpyruvate → ATP + Pyruvate  (cytosol)
   Genes: 1169373.3.1716_36.peg or 1169373.3.1902_36.peg

29. L-Lactate Dehydrogenase, EC 1.1.1.27
   L-lactate + NAD+ ⇌ H+ + NADH + Pyruvate  (cytosol)
   Genes: WI7_RS04535 or WI7_RS04535

30. phosphoenolpyruvate synthase, EC 2.7.9.2
   ATP + H2O + Pyruvate → AMP + 2 H+ + Phosphoenolpyruvate + phosphate  (cytosol)
   Genes: WP_000069361.1 or WI7_RS14600

31. fructose-1-phosphate kinase, EC 2.7.1.56
   ATP + D-Fructose 1-phosphate → ADP + D-Fructose 1,6-bisphosphate + H+  (cytosol)
   Genes: ((WI7_RS11880 or WP_000091263.1) and unknown gene) or (WP_000053399.1 or WI7_RS19125)

32. Glucose-1-phosphatase, irreversible
   D-Glucose 1-phosphate + H2O → D-glucose + phosphate  (cytosol)
   Genes: WI7_RS17935

33. glucose-1-phosphate adenylyltransferase, EC 2.7.7.27
   ATP + D-Glucose 1-phosphate + H+ → ADP alpha-D-glucoside(2-) + Diphosphate  (cytosol)
   Genes: (WP_000253975.1 or WI7_RS05675) and unknown gene

34. ATPD-glucose 6-phosphotransferase, EC 2.7.1.1
   ATP + beta D-glucose → ADP + beta-D-glucose 6-phosphate + H+  (cytosol)
   Genes: WI7_RS10860 or WP_000170346.1

35. 3-Phospho-D-erythronate hydro-lyase
   3-Phospho-D-erythronate ⇌ H2O + Phosphoenol-4-deoxy-3-tetrulosonate  (cytosol)
   Genes: WP_001255627.1 or WI7_RS11410

36. Phosphofructokinase, EC 2.7.1.11
   ATP + D-Tagatose 6-phosphate → ADP + H+ + D-Tagatose 1,6-biphosphate  (cytosol)
   Genes: ((WP_000091263.1 or WI7_RS11880) and unknown gene) or WI7_RS03010 or (WI7_RS19125 or WP_000053399.1)

Genes: WP_000078760.1, WP_000110331.1, WP_001513393.1, WI7_RS08350, WI7_RS09330, WP_000078200.1, WI7_RS02230, WI7_RS18065, WI7_RS04615, WP_000645191.1, WI7_RS21230, WP_001058802.1, WI7_RS16740, WP_001362455.1, WI7_RS01250, WI7_RS15825, WP_000153502.1, WP_000115926.1, WP_001065562.1, WP_001075682.1, WP_001309845.1, WI7_RS12725, WP_001027885.1, WI7_RS12675, 1169373.3.2929_3.peg, 1169373.3.2246_4.peg, 1169373.3.3090_5.peg, 1169373.3.3701_5.peg, 1169373.3.3100_10.peg, 1169373.3.4183_10.peg, 1169373.3.4498_8.peg, WI7_RS11880, WP_000091263.1, WP_000053399.1, WI7_RS19125, WI7_RS17935, WP_000789993.1, WI7_RS02445, WI7_RS19130, WP_001167544.1, WI7_RS19115, 1169373.3.1433_11.peg, WP_000253975.1, WI7_RS05675, WI7_RS10860, WP_000170346.1, WI7_RS04535, WI7_RS22205, WI7_RS22200, WI7_RS21350, WP_001255627.1, WI7_RS11410, 1169373.3.1763_23.peg, 1169373.3.4174_22.peg, WI7_RS03010, 1169373.3.2779_27.peg, 1169373.3.4284_27.peg, 1169373.3.3091_30.peg, 1169373.3.29_33.peg, 1169373.3.800_33.peg, WI7_RS19445, WP_001295675.1, WP_000069361.1, WI7_RS14600, 1169373.3.1716_36.peg, 1169373.3.1902_36.peg, 1169373.3.4177_45.peg